AGORA2 Escherichia coli O104 H4 str Ec11 4986: Nucleotide interconversion
Organism: Escherichia coli O104 H4 str Ec11 4986
86 reactions and 74 genes.

1. 2,3-Cyclic UMP 3-nucleotidohydrolase, EC 3.1.4.16
   2,3-cyclic UMP(1-) + H2O → 3-UMP(2-) + H+  (cytosol)
   Genes: AK819_RS21645

2. 2,3-Cyclic CMP 3-nucleotidohydrolase, EC 3.1.4.16
   2,3-Cyclic CMP + H2O → 3-cmp + H+  (cytosol)
   Genes: AK819_RS21645

3. 2,3-Cyclic AMP 3-nucleotidohydrolase, EC 3.1.4.16
   2,3-Cyclic AMP + H2O → 3-AMP(2-) + H+  (cytosol)
   Genes: AK819_RS21645

4. 2,3-Cyclic GMP 3-nucleotidohydrolase, EC 3.1.4.16
   2,3-Cyclic GMP + H2O → 3-GMP + H+  (cytosol)
   Genes: AK819_RS21645

5. Adenylate Kinase, EC 2.7.4.3
   AMP + ATP ⇌ 2 ADP  (cytosol)
   Genes: 1240762.3.5042_17.peg

6. Adentylate Kinase (GTP), EC 2.7.4.10, 2.7.4.4
   AMP + GTP ⇌ ADP + GDP  (cytosol)
   Genes: 1240762.3.5042_17.peg

7. Adenylate Cyclase, EC 4.6.1.1
   ATP → 3,5-cyclic AMP(1-) + Diphosphate  (cytosol)
   Genes: (AK819_RS14990 or WP_000281680.1 or AK819_RS19290) or (AK819_RS14990 or WP_000281680.1 or AK819_RS19290)

8. 3, 5-Cyclic-Nucleotide Phosphodiesterase, EC 3.1.4.17, 3.1.4.53
   3,5-cyclic AMP(1-) + H2O → AMP + H+  (cytosol)
   Genes: AK819_RS14875

9. ADPribose Diphosphatase, EC 3.6.1.13
   ADPribose + H2O → AMP + 2 H+ + alpha-D-Ribose 5-phosphate  (cytosol)
   Genes: WP_000917117.1 or AK819_RS14885

10. AMP nucleosidase, EC 3.2.2.4
   AMP + H2O → Adenine + alpha-D-Ribose 5-phosphate  (cytosol)
   Genes: AK819_RS08850 or WP_001060231.1

11. adenine deaminase, EC 3.5.4.2
   Adenine + H2O + H+ → Hypoxanthine + Ammonium  (cytosol)
   Genes: WP_001065695.1 or AK819_RS18570

12. hypoxanthine dehydrogenase, EC 1.17.1.4
   H2O + Hypoxanthine + NAD+ → H+ + NADH + Xanthine  (cytosol)
   Genes: AK819_RS24270 or AK819_RS13530 or AK819_RS13535 or AK819_RS13540

13. Purine-Nucleoside Phosphorylase (Xanthosine), EC 2.4.2.-, 2.4.2.1
   phosphate + xanthosine ⇌ alpha-D-Ribose 1-phosphate + Xanthine  (cytosol)
   Genes: AK819_RS22635 or AK819_RS11220 or (WP_000224877.1 or WP_000084573.1)

14. Purine-Nucleoside Phosphorylase (Adenosine), EC 2.4.2.1
   Adenosine + phosphate ⇌ Adenine + alpha-D-Ribose 1-phosphate  (cytosol)
   Genes: AK819_RS22635 or AK819_RS11220 or (WP_000084573.1 or WP_000224877.1)

15. Ap4A hydrolase, EC 3.6.1.41
   P(1),P(4)-bis(5-adenosyl) tetraphosphate(4-) + H2O → 2 ADP + 2 H+  (cytosol)
   Genes: AK819_RS22990

16. 3, 5-Bisphosphate Nucleotidase, EC 3.1.3.7, 3.1.3.97
   H2O + adenosine 3,5-bismonophosphate(4-) → AMP + phosphate  (cytosol)
   Genes: AK819_RS21650

17. 3,5-Cyclic-nucleotide 5-nucleotidohydrolase
   3,5-Cyclic nucleotide + H2O ⇌ Nucleoside 5-phosphate  (cytosol)
   Genes: AK819_RS14875

18. ATPcytidine 5-Phosphotransferase, EC 2.7.1.213, 2.7.1.48
   ATP + Cytidine → ADP + CMP + H+  (cytosol)
   Genes: AK819_RS09410 or WP_001295424.1 or (AK819_RS13150 or WP_000808376.1)

19. cytidine kinase (GTP), EC 2.7.1.213, 2.7.1.48
   Cytidine + GTP → CMP + GDP + H+  (cytosol)
   Genes: AK819_RS09410 or WP_001295424.1 or (AK819_RS13150 or WP_000808376.1)

20. Cytidylate Kinase (CMP), EC 2.7.4.14, 2.7.4.25
   ATP + CMP ⇌ ADP + CDP  (cytosol)
   Genes: AK819_RS01430 or WP_000125016.1

21. adenylate kinase (CTP)
   AMP + CTP ⇌ ADP + CDP  (cytosol)
   Genes: 1240762.3.5042_17.peg

22. Nucleoside-Diphosphate Kinase (ATP:CDP), EC 2.7.4.6
   ATP + CDP ⇌ ADP + CTP  (cytosol)
   Genes: AK819_RS11765 or WP_000963837.1

23. dCTP deaminase, EC 3.5.4.13
   CTP + H2O + H+ → Ammonium + UTP  (cytosol)
   Genes: WP_001234767.1 or AK819_RS09405

24. CTP Synthase (NH3), EC 6.3.4.2
   ATP + Ammonium + UTP → ADP + CTP + 2 H+ + phosphate  (cytosol)
   Genes: AK819_RS13030 or (AK819_RS15600 or WP_000207685.1)

25. ribonucleoside-triphosphate reductase (CTP), EC 1.17.4.2
   CTP + Reduced thioredoxin → dCTP + H2O + Oxidized thioredoxin  (cytosol)
   Genes: AK819_RS21760

26. adenylate kinase (dCTP)
   AMP + dCTP ⇌ ADP + dCDP  (cytosol)
   Genes: 1240762.3.5042_17.peg

27. Cytidylate Kinase (dCMP), EC 2.7.4.13, 2.7.4.14, 2.7.4.25
   ATP + dCMP ⇌ ADP + dCDP  (cytosol)
   Genes: AK819_RS01430 or WP_000125016.1

28. Nucleoside-Diphosphate Kinase (ATP:dCDP), EC 2.7.4.6
   ATP + dCDP ⇌ ADP + dCTP  (cytosol)
   Genes: AK819_RS11765 or WP_000963837.1

29. dCTP deaminase, EC 3.5.4.13
   dCTP + H2O + H+ → dUTP + Ammonium  (cytosol)
   Genes: AK819_RS09405 or WP_001234767.1

30. adenylate kinase (dUTP)
   AMP + dUTP ⇌ ADP + dUDP  (cytosol)
   Genes: 1240762.3.5042_17.peg

31. Nucleoside-Diphosphate Kinase (ATP:dUDP), EC 2.7.4.6
   ATP + dUDP ⇌ ADP + dUTP  (cytosol)
   Genes: AK819_RS11765 or WP_000963837.1

32. ATP:dUMP Phosphotransferase, EC 3.2.1.18
   ATP + dUMP ⇌ ADP + dUDP  (cytosol)
   Genes: AK819_RS20800 or WP_001295237.1 or AK819_RS18160

33. UTPcytidine 5-phosphotransferase, EC 2.7.1.48
   Cytidine + UTP → CMP + H+ + UDP  (cytosol)
   Genes: AK819_RS09410 or WP_001295424.1 or (WP_000808376.1 or AK819_RS13150)

34. Nucleoside-Diphosphate Kinase (ATP:UDP), EC 2.7.4.6
   ATP + UDP ⇌ ADP + UTP  (cytosol)
   Genes: 1240762.3.2322_16.peg

35. ribonucleoside-triphosphate reductase (UTP), EC 1.17.4.2
   Reduced thioredoxin + UTP → dUTP + H2O + Oxidized thioredoxin  (cytosol)
   Genes: AK819_RS21760

36. Uridine triphosphate:AMP phosphotransferase, EC 2.7.4.10
   AMP + UTP ⇌ ADP + UDP  (cytosol)
   Genes: 1240762.3.5042_17.peg

37. Ribonucleoside-Diphosphate Reductase (CDP), EC 1.17.4.1
   CDP + Reduced thioredoxin → dCDP + H2O + Oxidized thioredoxin  (cytosol)
   Genes: AK819_RS10255 or (AK819_RS12450 and AK819_RS12460 and AK819_RS12455) or AK819_RS10250

38. Deoxyguanylate Kinase (dGMP:ATP), EC 2.7.4.12, 2.7.4.13, 2.7.4.8
   ATP + dGMP ⇌ ADP + dGDP  (cytosol)
   Genes: (AK819_RS18160 or WP_001295237.1 or AK819_RS20800) or (WP_001295237.1 or AK819_RS18160 or AK819_RS20800)

39. adenylate kinase (dGTP)
   AMP + dGTP ⇌ ADP + dGDP  (cytosol)
   Genes: 1240762.3.5042_17.peg

40. Nucleoside-Diphosphate Kinase (ATP:dGDP), EC 2.7.4.6
   ATP + dGDP ⇌ ADP + dGTP  (cytosol)
   Genes: AK819_RS11765 or WP_000963837.1

41. Nucleoside triphosphate tripolyhydrolase, EC 3.1.5.1
   dGTP + H2O → Deoxyguanosine + triphosphate(5-)  (cytosol)
   Genes: WP_000057094.1

42. adenylate kinase (Inorganic triphosphate), EC 2.7.4.3
   AMP + triphosphate(5-) ⇌ ADP + Diphosphate  (cytosol)
   Genes: WP_001220233.1 or AK819_RS25230

43. Deoxyuridine Kinase (ATP:Deoxyuridine), EC 2.7.1.145, 2.7.1.21
   ATP + Deoxyuridine → ADP + dUMP + H+  (cytosol)
   Genes: (AK819_RS03870 or WP_000068079.1) or WP_001173673.1

44. Thymidylate Synthase, EC 2.1.1.45
   dUMP + 5,10-Methylenetetrahydrofolate → 7,8-Dihydrofolate + dTMP  (cytosol)
   Genes: 1240762.3.2630_20.peg

45. DTMP Kinase, EC 2.7.4.12, 2.7.4.13, 2.7.4.9
   ATP + dTMP → ADP + dTDP  (cytosol)
   Genes: AK819_RS03250 or WP_001257000.1

46. adenylate kinase (dTTP)
   AMP + dTTP ⇌ ADP + dTDP  (cytosol)
   Genes: 1240762.3.5042_17.peg

47. Nucleoside-Diphosphate Kinase (ATP:dTDP), EC 2.7.4.6
   ATP + dTDP ⇌ ADP + dTTP  (cytosol)
   Genes: AK819_RS11765 or WP_000963837.1

48. Deoxyuridine Phosphorylase, EC 2.4.2.1, 2.4.2.2, 2.4.2.3, 2.4.2.4
   Deoxyuridine + phosphate ⇌ 2-Deoxy-D-ribose 1-phosphate + uracil  (cytosol)
   Genes: AK819_RS22635 or (WP_000084573.1 or WP_000224877.1)

49. guanosine-5-triphosphate,3-diphosphate diphosphatase, EC 3.6.1.40
   Guanosine 3-diphosphate 5-triphosphate + H2O → H+ + phosphate + Guanosine 3,5-bis(diphosphate)  (cytosol)
   Genes: WP_001384924.1 or AK819_RS19145

50. guanosine-3,5-bis(diphosphate) 3-diphosphatase, EC 3.1.7.2
   H2O + Guanosine 3,5-bis(diphosphate) → GDP + Diphosphate  (cytosol)
   Genes: AK819_RS18170 or AK819_RS13050

51. Inosine hydrolase, EC 3.2.2.8
   H2O + Inosine → Hypoxanthine + D-ribose  (cytosol)
   Genes: AK819_RS09900 or AK819_RS22880

52. Nucleoside-Diphosphate Kinase (ATP:GDP), EC 2.7.4.6
   ATP + GDP ⇌ ADP + GTP  (cytosol)
   Genes: AK819_RS11765 or WP_000963837.1

53. Nucleoside-Diphosphate Kinase (ATP:DIDP), EC 2.7.4.6
   ATP + dIDP ⇌ ADP + dITP(4-)  (cytosol)
   Genes: WP_000963837.1

54. ATP:nucleoside-phosphate phosphotransferase
   ATP + Nucleoside phosphate ⇌ ADP + Nucleoside diphosphate  (cytosol)
   Genes: AK819_RS20800 or AK819_RS18160 or WP_001295237.1

55. 5-Nucleotidase (dAMP), EC 3.1.3.5, 3.1.3.89
   dAMP(2-) + H2O → 2-deoxyadenosine + phosphate  (cytosol)
   Genes: AK819_RS25260

56. Deoxyadenosine Deaminase, EC 3.5.4.4
   2-deoxyadenosine + H2O + H+ → Deoxyinosine + Ammonium  (cytosol)
   Genes: WP_000567490.1 or AK819_RS06255

57. 5-Nucleotidase (AMP), EC 3.1.3.5
   AMP + H2O → Adenosine + phosphate  (cytosol)
   Genes: AK819_RS25260

58. Adenosine Kinase, EC 2.7.1.20, 2.7.1.74
   Adenosine + ATP → ADP + AMP + H+  (cytosol)
   Genes: AK819_RS23255 or WP_001269527.1

59. 5-Nucleotidase (dGMP), EC 3.1.3.5, 3.1.3.89
   dGMP + H2O → Deoxyguanosine + phosphate  (cytosol)
   Genes: AK819_RS25260

60. 3, 5-Cyclic-Nucleotide Phosphodiesterase, EC 3.1.4.17, 3.1.4.35
   3,5-cyclic GMP(1-) + H2O → GMP + H+  (cytosol)
   Genes: AK819_RS14875

61. Guanylate Kinase (GMP:ATP), EC 2.7.4.8
   ATP + GMP ⇌ ADP + GDP  (cytosol)
   Genes: (WP_001295237.1 or AK819_RS18160 or AK819_RS20800) or (AK819_RS20800 or AK819_RS18160 or WP_001295237.1)

62. guanylate kinase (GMPdATP), EC 2.7.4.8
   dATP + GMP ⇌ dADP + GDP  (cytosol)
   Genes: AK819_RS20800 or WP_001295237.1 or AK819_RS18160

63. adenylate kinase (dATP)
   AMP + dATP ⇌ ADP + dADP  (cytosol)
   Genes: 1240762.3.5042_17.peg

64. Nucleoside-Diphosphate Kinase (ATP:dADP), EC 2.7.4.6
   ATP + dADP ⇌ ADP + dATP  (cytosol)
   Genes: AK819_RS11765 or WP_000963837.1

65. ATP:AMP Phosphotransferase Ec:2.7.4.11
   ATP + dAMP(2-) ⇌ ADP + dADP  (cytosol)
   Genes: AK819_RS25230 or WP_001220233.1

66. GMP Reductase, EC 1.7.1.7
   GMP + 2 H+ + NADPH → IMP + NADP+ + Ammonium  (cytosol)
   Genes: 1240762.3.4631.peg

67. Adenylosuccinate Synthase, EC 6.3.4.4
   L-aspartate + GTP + IMP → N6-(1,2-Dicarboxyethyl)-AMP + GDP + 2 H+ + phosphate  (cytosol)
   Genes: 1240762.3.4263.peg

68. IMP Dehydrogenase, EC 1.1.1.205
   H2O + IMP + NAD+ → H+ + NADH + Xanthosine 5-phosphate  (cytosol)
   Genes: 1240762.3.2310_19.peg

69. GMP Synthase, EC 6.3.5.2
   ATP + L-glutamine + H2O + Xanthosine 5-phosphate → AMP + L-glutamate + GMP + 2 H+ + Diphosphate  (cytosol)
   Genes: 1240762.3.2311_17.peg

70. 5-Nucleotidase (GMP), EC 3.1.3.5
   GMP + H2O → Guanosine + phosphate  (cytosol)
   Genes: AK819_RS25260

71. Guanosine ribohydrolase, EC 3.2.2.1
   Guanosine + H2O → Guanine + D-ribose  (cytosol)
   Genes: AK819_RS09900 or AK819_RS22880

72. guanosine kinase, EC 2.7.1.73
   ATP + Guanosine → ADP + GMP + H+  (cytosol)
   Genes: AK819_RS25245

73. Guanosine Aminohydrolase, EC 3.5.4.15
   Guanosine + H2O + H+ ⇌ Ammonium + xanthosine  (cytosol)
   Genes: AK819_RS09220

74. Xanthosine hydrolase, EC 3.2.2.8
   H2O + xanthosine → D-ribose + Xanthine  (cytosol)
   Genes: AK819_RS09900 or AK819_RS22880

75. 5-Nucleotidase (XMP), EC 3.1.3.5
   H2O + Xanthosine 5-phosphate → phosphate + xanthosine  (cytosol)
   Genes: AK819_RS25260

76. Ribonucleoside-Diphosphate Reductase (ADP), EC 1.17.4.1
   ADP + Reduced thioredoxin → dADP + H2O + Oxidized thioredoxin  (cytosol)
   Genes: AK819_RS10255 or (AK819_RS12455 and AK819_RS12450 and AK819_RS12460) or AK819_RS10250

77. Ribonucleoside-Diphosphate Reductase (GDP), EC 1.17.4.1
   GDP + Reduced thioredoxin → dGDP + H2O + Oxidized thioredoxin  (cytosol)
   Genes: AK819_RS10255 or (AK819_RS12450 and AK819_RS12460 and AK819_RS12455) or AK819_RS10250

78. Ribonucleoside-Diphosphate Reductase (UDP), EC 1.17.4.1
   Reduced thioredoxin + UDP → dUDP + H2O + Oxidized thioredoxin  (cytosol)
   Genes: AK819_RS10255 or (AK819_RS12450 and AK819_RS12460 and AK819_RS12455) or AK819_RS10250

79. ribonucleoside-triphosphate reductase (ATP), EC 1.17.4.2
   ATP + Reduced thioredoxin → dATP + H2O + Oxidized thioredoxin  (cytosol)
   Genes: AK819_RS21760

80. ribonucleoside-triphosphate reductase (GTP), EC 1.17.4.2
   GTP + Reduced thioredoxin → dGTP + H2O + Oxidized thioredoxin  (cytosol)
   Genes: AK819_RS21760

81. Sulfate Adenylyltransferase, EC 2.7.7.4
   ATP + H+ + sulfate → 5-adenylyl sulfate(2-) + Diphosphate  (cytosol)
   Genes: 1240762.3.2545_9.peg or 1240762.3.2546_10.peg

82. Adenylyl-Sulfate Kinase, EC 2.7.1.25
   5-adenylyl sulfate(2-) + ATP → ADP + H+ + Phosphoadenosine phosphosulfate  (cytosol)
   Genes: 1240762.3.2544.peg

83. Thymidine Kinase (ATP:Thymidine), EC 2.7.1.145, 2.7.1.21
   ATP + Thymidine → ADP + dTMP + H+  (cytosol)
   Genes: (AK819_RS03870 or WP_000068079.1) or WP_001173673.1

84. UMP Kinase, EC 2.7.4.14, 2.7.4.22, 2.7.4.4
   ATP + UMP ⇌ ADP + UDP  (cytosol)
   Genes: (AK819_RS25230 or WP_001220233.1) or (AK819_RS20800 or WP_001295237.1 or AK819_RS18160)

85. ITPcytidine 5-phosphotransferase, EC 2.7.4.14
   Cytidine + ITP(3-) → CMP + H+ + IDP(3-)  (cytosol)
   Genes: (AK819_RS01430 or WP_000125016.1) or (WP_000808376.1 or AK819_RS13150)

86. Nucleoside-Diphosphate Kinase (ATP:IDP), EC 2.7.4.6
   ATP + IDP(3-) ⇌ ADP + ITP(3-)  (cytosol)
   Genes: AK819_RS11765 or WP_000963837.1